filtered-Reactions.tbl (DriesClose/Validation-PaRMMoSaHN): 8-amino-7-oxononanoate biosynthesis I
Organism: an organism or community that the file does not name
32 reactions and 4 genes.

1. Butyryl-[acyl-carrier protein]:malonyl-CoA C-acyltransferase(decarboxylating, oxoacyl- and enoyl-reducing) (rxn05322_c0), EC 1.3.1.9
   H+ + NADH + But-2-enoyl-[acyl-carrier protein] => NAD + Butyryl-ACP  (cytosol)
   Genes: KMAKEL_01520

2. butyryl-[acyl-carrier protein]:malonyl-[acyl-carrier-protein] C-acyltransferase (decarboxylating) (rxn05346_c0), EC 2.3.1.179, 2.3.1.41
   H+ + Butyryl-ACP + Malonyl-acyl-carrierprotein- => CO2 + ACP + 3-Oxohexanoyl-[acp]  (cytosol)
   Genes: KMAKEL_15480 or KMAKEL_19550 or KMAKEL_19555

3. Tetradecanoyl-[acyl-carrier protein]:malonyl-CoA C-acyltransferase(decarboxylating, oxoacyl- and enoyl-reducing) (rxn05323_c0), EC 1.3.1.9
   H+ + NADH + (2E)-Tetradecenoyl-[acp] => NAD + Myristoyl-ACP  (cytosol)
   Genes: KMAKEL_01520

4. Tetradecanoyl-[acyl-carrier protein]:malonyl-[acyl-carrier-protein] C-acyltransferase (decarboxylating) (rxn05344_c0), EC 2.3.1.179, 2.3.1.41
   H+ + Myristoyl-ACP + Malonyl-acyl-carrierprotein- => CO2 + ACP + 3-oxohexadecanoyl-acp  (cytosol)
   Genes: KMAKEL_15480 or KMAKEL_19550 or KMAKEL_19555

5. Dodecanoyl-[acyl-carrier protein]:malonyl-CoA C-acyltransferase(decarboxylating, oxoacyl- and enoyl-reducing) (rxn05324_c0), EC 1.3.1.9
   H+ + NADH + (2E)-Dodecenoyl-[acp] => NAD + Dodecanoyl-ACP  (cytosol)
   Genes: KMAKEL_01520

6. dodecanoyl-[acyl-carrier-protein]:malonyl-[acyl-carrier-protein] C-acyltransferase (decarboxylating) (rxn05345_c0), EC 2.3.1.179, 2.3.1.41
   H+ + Dodecanoyl-ACP + Malonyl-acyl-carrierprotein- => CO2 + ACP + 3-oxotetradecanoyl-acp  (cytosol)
   Genes: KMAKEL_15480 or KMAKEL_19550 or KMAKEL_19555

7. Octanoyl-[acyl-carrier protein]:malonyl-CoA C-acyltransferase(decarboxylating, oxoacyl- and enoyl-reducing) (rxn05325_c0), EC 1.3.1.9
   H+ + NADH + (2E)-Octenoyl-[acp] => NAD + Octanoyl-ACP  (cytosol)
   Genes: KMAKEL_01520

8. Octanoyl-[acyl-carrier protein]:malonyl-[acyl-carrier-protein] C-acyltransferase (decarboxylating) (rxn05343_c0), EC 2.3.1.179, 2.3.1.41
   H+ + Octanoyl-ACP + Malonyl-acyl-carrierprotein- => CO2 + 3-oxodecanoyl-acp + ACP  (cytosol)
   Genes: KMAKEL_15480 or KMAKEL_19550 or KMAKEL_19555

9. Hexanoyl-[acyl-carrier protein]:malonyl-CoA C-acyltransferase(decarboxylating, oxoacyl- and enoyl-reducing) (rxn05326_c0), EC 1.3.1.9
   H+ + NADH + (2E)-Hexenoyl-[acp] => NAD + Hexanoyl-ACP  (cytosol)
   Genes: KMAKEL_01520

10. hexanoyl-[acyl-carrier protein]:malonyl-[acyl-carrier-protein] C-acyltransferase (decarboxylating) (rxn05350_c0), EC 2.3.1.179, 2.3.1.41
   H+ + Hexanoyl-ACP + Malonyl-acyl-carrierprotein- => CO2 + ACP + 3-oxooctanoyl-acp  (cytosol)
   Genes: KMAKEL_15480 or KMAKEL_19550 or KMAKEL_19555

11. Decanoyl-[acyl-carrier protein]:malonyl-CoA C-acyltransferase(decarboxylating, oxoacyl- and enoyl-reducing) (rxn05327_c0), EC 1.3.1.9
   H+ + NADH + (2E)-Decenoyl-[acp] => NAD + Decanoyl-ACP  (cytosol)
   Genes: KMAKEL_01520

12. Decanoyl-[acyl-carrier protein]:malonyl-[acyl-carrier-protein] C-acyltransferase (decarboxylating) (rxn05348_c0), EC 2.3.1.179, 2.3.1.41
   H+ + Decanoyl-ACP + Malonyl-acyl-carrierprotein- => CO2 + ACP + 3-oxododecanoyl-acp  (cytosol)
   Genes: KMAKEL_15480 or KMAKEL_19550 or KMAKEL_19555

13. Hexadecanoyl-[acyl-carrier protein]:malonyl-CoA C-acyltransferase(decarboxylating, oxoacyl- and enoyl-reducing) (rxn05328_c0), EC 1.3.1.9
   H+ + NADH + (2E)-Hexadecenoyl-[acp] => NAD + hexadecanoyl-acp  (cytosol)
   Genes: KMAKEL_01520

14. acyl-[acyl-carrier-protein]:NAD+ oxidoreductase (rxn05994_c0), EC 1.3.1.9
   H+ + NADH + trans-2,3-Dehydroacyl-[acyl-carrier protein] => NAD + Acyl-[acyl-carrier protein]  (cytosol)
   Genes: KMAKEL_01520

15. rxn07579 (rxn07579_c0), EC 1.3.1.9
   H+ + NADH + (2E)-Octadecenoyl-[acp] => NAD + Stearoyl-[acyl-carrier protein]  (cytosol)
   Genes: KMAKEL_01520

16. 3-oxoacyl-[acyl-carrier-protein] synthase (n-C12:1) (rxn07997_c0), EC 2.3.1.179, 2.3.1.41
   H+ + Malonyl-acyl-carrierprotein- + cis-dec-3-enoyl-[acyl-carrier protein] => CO2 + ACP + 3-oxo-cis-dodec-5-enoyl-[acyl-carrier protein]  (cytosol)
   Genes: KMAKEL_15480 or KMAKEL_19550 or KMAKEL_19555

17. enoyl-[acyl-carrier-protein] reductase (NADH) (n-C12:1) (rxn08386_c0), EC 1.3.1.9
   H+ + NADH + trans-3-cis-5-dodecenoyl-[acyl-carrier protein] <=> NAD + cis-dodec-5-enoyl-[acyl-carrier protein]  (cytosol)
   Genes: KMAKEL_01520

18. 3-oxoacyl-[acyl-carrier-protein] synthase (n-C14:1) (rxn07998_c0), EC 2.3.1.179, 2.3.1.41
   H+ + Malonyl-acyl-carrierprotein- + cis-dodec-5-enoyl-[acyl-carrier protein] => CO2 + ACP + 3-oxo-cis-myristol-7-eoyl-[acyl-carrier protein]  (cytosol)
   Genes: KMAKEL_15480 or KMAKEL_19550 or KMAKEL_19555

19. enoyl-[acyl-carrier-protein] reductase (NADH) (n-C14:1) (rxn08390_c0), EC 1.3.1.9
   H+ + NADH + trans-3-cis-7-myristoleoyl-[acyl-carrier protein] <=> NAD + Tetradecenoyl-ACP  (cytosol)
   Genes: KMAKEL_01520

20. 3-oxoacyl-[acyl-carrier-protein] synthase (n-C16:1) (rxn08000_c0), EC 2.3.1.179, 2.3.1.41
   H+ + Malonyl-acyl-carrierprotein- + Tetradecenoyl-ACP => CO2 + ACP + 3-oxo-cis-palm-9-eoyl-[acyl-carrier protein]  (cytosol)
   Genes: KMAKEL_15480 or KMAKEL_19550 or KMAKEL_19555

21. trans hexadecenoyl-[acp] reductase (rxn08392_c0), EC 1.3.1.9
   H+ + NADH + (2E)-Hexadecenoyl-[acp] => NAD + Palmitoyl-ACP  (cytosol)
   Genes: KMAKEL_01520

22. 3-oxoacyl-[acyl-carrier-protein] synthase (n-C18:0) (rxn08001_c0), EC 2.3.1.179, 2.3.1.41
   H+ + Malonyl-acyl-carrierprotein- + Palmitoyl-ACP => CO2 + ACP + 3-Oxooctadecanoyl-[acyl-carrier protein]  (cytosol)
   Genes: KMAKEL_15480 or KMAKEL_19550 or KMAKEL_19555

23. enoyl-[acyl-carrier-protein] reductase (NADH) (n-C16:1) (rxn08394_c0), EC 1.3.1.9
   H+ + NADH + trans-3-cis-9-palmitoleoyl-[acyl-carrier protein] <=> NAD + Hexadecenoyl-ACP  (cytosol)
   Genes: KMAKEL_01520

24. 3-oxoacyl-[acyl-carrier-protein] synthase (n-C18:1) (rxn08002_c0), EC 2.3.1.179, 2.3.1.41
   H+ + Malonyl-acyl-carrierprotein- + Hexadecenoyl-ACP => CO2 + ACP + 3-oxo-cis-vacc-11-enoyl-[acyl-carrier protein]  (cytosol)
   Genes: KMAKEL_15480 or KMAKEL_19550 or KMAKEL_19555

25. enoyl-[acyl-carrier-protein] reductase (NADH) (n-C18:1) (rxn08398_c0), EC 1.3.1.9
   H+ + NADH + trans-3-cis-11-vacceoyl-[acyl-carrier protein] <=> NAD + Octadecenoyl-ACP  (cytosol)
   Genes: KMAKEL_01520

26. b-ketoacyl synthetase (Iso-C14:0) (rxn13667_c0), EC 2.3.1.179, 2.3.1.41
   12 H+ + 8 NADPH + 4 Malonyl-acyl-carrierprotein- + Iso-C6:0 ACP => 4 CO2 + 4 H2O + 8 NADP + 4 ACP + Iso-C14:0 ACP  (cytosol)
   Genes: KMAKEL_15480 or KMAKEL_19550 or KMAKEL_19555

27. b-ketoacyl synthetase (Iso-C15:0) (rxn13668_c0), EC 2.3.1.179, 2.3.1.41
   12 H+ + 8 NADPH + 4 Malonyl-acyl-carrierprotein- + Iso-C7:0 ACP => 4 CO2 + 4 H2O + 8 NADP + 4 ACP + iso-C15:0 ACP  (cytosol)
   Genes: KMAKEL_15480 or KMAKEL_19550 or KMAKEL_19555

28. b-ketoacyl synthetase (C15:0) (rxn13669_c0), EC 2.3.1.179, 2.3.1.41
   15 H+ + 10 NADPH + 5 Malonyl-acyl-carrierprotein- + Fatty Acid (n-C5:0 ACP) => 5 CO2 + 5 H2O + 10 NADP + 5 ACP + pentadecanoyl-ACP (n-C15:0ACP)  (cytosol)
   Genes: KMAKEL_15480 or KMAKEL_19550 or KMAKEL_19555

29. b-ketoacyl synthetase (Iso-C16:0) (rxn13671_c0), EC 2.3.1.179, 2.3.1.41
   15 H+ + 10 NADPH + 5 Malonyl-acyl-carrierprotein- + Iso-C6:0 ACP => 5 CO2 + 5 H2O + 10 NADP + 5 ACP + Iso-C16:0 ACP  (cytosol)
   Genes: KMAKEL_15480 or KMAKEL_19550 or KMAKEL_19555

30. b-ketoacyl synthetase (C17:0) (rxn13673_c0), EC 2.3.1.179, 2.3.1.41
   18 H+ + 12 NADPH + 6 Malonyl-acyl-carrierprotein- + Fatty Acid (n-C5:0 ACP) => 6 CO2 + 6 H2O + 12 NADP + 6 ACP + heptadecanoyl-ACP (n-C17:0ACP)  (cytosol)
   Genes: KMAKEL_15480 or KMAKEL_19550 or KMAKEL_19555

31. MALONYL-ACPDECARBOX-RXN (rxn27984_c0), EC 2.3.1.179, 2.3.1.41
   H+ + Malonyl-acyl-carrierprotein- => CO2 + Acetyl-ACP  (cytosol)
   Genes: KMAKEL_15480 or KMAKEL_19550 or KMAKEL_19555

32. Acyl-[acyl-carrier-protein]:malonyl-[acyl-carrier-protein] C-acyltransferase (decarboxylating) (rxn05347_c0), EC 2.3.1.179, 2.3.1.41
   H+ + Malonyl-acyl-carrierprotein- + Acetyl-ACP => CO2 + ACP + Acetoacetyl-ACP  (cytosol)
   Genes: KMAKEL_15480 or KMAKEL_19550 or KMAKEL_19555

Genes: KMAKEL_01520, KMAKEL_15480, KMAKEL_19550, KMAKEL_19555